Agrobacterium tumefaciens str. C58 SEED model (ModelSEED/ProjectNotebooks), a genome-scale metabolic model of Agrobacterium fabrum str. C58: subsystems with one or two reactions

1. L-Threonine acetaldehyde-lyase, EC 4.1.2.5
   L-Threonine ⇌ Glycine + Acetaldehyde  (cytosol)
   Genes: peg.2987
Subsystem: Threonine degradation

1. (R,R)-Butane-2,3-diol:NAD+ oxidoreductase, EC 1.1.1.4
   NAD + BDOH ⇌ NADH + H+ + ACTN  (cytosol)
   Genes: peg.4503
2. (S,S)-Butane-2,3-diol:NAD+ oxidoreductase, EC 1.1.1.76
   NAD + (S,S)-2,3-Butanediol ⇌ NADH + H+ + (S)-Acetoin  (cytosol)
   Genes: peg.4503
Subsystem: Acetoin, butanediol metabolism

1. ATP:glycerone phosphotransferase, EC 2.7.1.29
   ATP + Glycerone ⇌ ADP + Glycerone-phosphate  (cytosol)
   Genes: peg.3993
Subsystem: Dihydroxyacetone kinases

1. Lactose galactohydrolase, EC 3.2.1.108
   H2O + LACT ⇌ D-Glucose + Galactose  (cytosol)
   Genes: peg.4236
2. alpha-D-Glucose 1-epimerase, EC 5.1.3.3
   D-Glucose ⇌ beta-D-Glucose  (cytosol)
   Genes: peg.2008
Subsystem: Lactose and Galactose Uptake and Utilization

1. UDP-N-acetylmuramoyl-L-alanyl-D-glutamate:meso-2,6-, EC 6.3.2.13
   ATP + meso-2,6-Diaminopimelate + UDP-N-acetylmuramoyl-L-alanyl-D-glutamate → ADP + Phosphate + H+ + UDP-N-acetylmuramoyl-L-alanyl-D-gamma-glutamyl-meso-2-6-diaminopimelate  (cytosol)
   Genes: peg.467
Subsystem: Methicillin resistance in Staphylococci

1. D-Xylose ketol-isomerase, EC 5.3.1.5
   Xylose ⇌ D-Lyxulose  (cytosol)
   Genes: peg.4234
2. D-Xylonate hydro-lyase, EC 4.2.1.82
   D-Xylonate → H2O + 2-Dehydro-3-deoxy-D-xylonate  (cytosol)
   Genes: peg.2025
Subsystem: Xylose utilization

1. L-Lysine 2,3-aminomutase, EC 5.4.3.2
   L-Lysine ⇌ L-beta-Lysine  (cytosol)
   Genes: peg.1624
Subsystem: Lysine degradation

1. UDP-D-galactopyranose furanomutase, EC 5.4.99.9
   UDP-galactose ⇌ UDP-D-galacto-1,4-furanose  (cytosol)
   Genes: peg.3329
Subsystem: LOS core oligosaccharide biosynthesis

1. ATP:2-dehydro-3-deoxy-galactonokinase, EC 2.7.1.58
   ATP + 2-Dehydro-3-deoxy-D-galactonate ⇌ ADP + 2-Dehydro-3-deoxy-D-galactonate 6-phosphate  (cytosol)
   Genes: peg.1068 or peg.5061
2. 2-Dehydro-3-deoxy-D-galactonate-6-phosphate, EC 4.1.2.21
   2-Dehydro-3-deoxy-D-galactonate 6-phosphate ⇌ Pyruvate + Glyceraldehyde3-phosphate  (cytosol)
   Genes: peg.1067
Subsystem: D-galactonate catabolism

1. Acetate:CoA ligase (AMP-forming), EC 6.2.1.1
   ATP + CoA + Acetate + H+ ⇌ PPi + AMP + Acetyl-CoA  (cytosol)
   Genes: peg.2034
Subsystem: Protein Acetylation and Deacetylation in Bacteria

1. 2-oxopent-4-enoate hydratase, EC 4.2.1.80
   H2O + Oxopent-4-enoate → 4-Hydroxy-2-oxovalerate  (cytosol)
   Genes: peg.2925
Subsystem: Biphenyl Degradation

1. myo-Inositol 1-phosphate phosphahydrolase, EC 3.1.3.25
   H2O + Inositol 1-phosphate → Phosphate + H+ + L-Inositol  (cytosol)
   Genes: peg.2892 or peg.4394 or peg.4550 or peg.5350 or peg.5401
Subsystem: Di-Inositol-Phosphate biosynthesis

1. Propanoate:CoA ligase (AMP-forming), EC 6.2.1.1
   PPi + Propinol adenylate → ATP + H+ + Propionate  (cytosol)
   Genes: peg.2034
2. Propinol adenylate:CoA ligase (AMP-forming), EC 6.2.1.1
   CoA + Propinol adenylate → AMP + Propionyl-CoA  (cytosol)
   Genes: peg.2034
Subsystem: Methylcitrate cycle

1. Superoxide:superoxide oxidoreductase, EC 1.15.1.1
   2 O2- → O2 + H2O2  (cytosol)
   Genes: peg.1243 or peg.4404 or peg.4489
2. hydrogen-peroxide:hydrogen-peroxide oxidoreductase, EC 1.11.1.6
   2 H2O2 → 2 H2O + O2  (cytosol)
   Genes: peg.2975 or peg.5180
Subsystem: Protection from Reactive Oxygen Species

1. ATP:D-fructose 6-phosphotransferase, EC 2.7.1.1
   ATP + D-Fructose ⇌ ADP + D-fructose-6-phosphate  (cytosol)
   Genes: peg.3127 or peg.519 or peg.531 or peg.854
Subsystem: Fructose utilization

1. Sedoheptulose 1,7-bisphosphate D-glyceraldehyde-3-phosphate-lyase, EC 4.1.2.13
   Sedoheptulose 1,7-bisphosphate ⇌ Glycerone-phosphate + D-Erythrose4-phosphate  (cytosol)
   Genes: peg.2884
Subsystem: Calvin-Benson cycle

1. 4-Hydroxy-2-oxoglutarate glyoxylate-lyase, EC 4.1.3.16
   4-Hydroxy-2-oxoglutarate ⇌ Pyruvate + Glyoxalate  (cytosol)
   Genes: peg.4245
2. L-Malate glyoxylate-lyase (CoA-acetylating), EC 2.3.3.9
   H2O + Acetyl-CoA + Glyoxalate → CoA + H+ + L-Malate  (cytosol)
   Genes: peg.656
Subsystem: Glyoxylate bypass

1. rxn04674, EC 2.1.1.-
   S-Adenosyl-L-methionine + Demethylphylloquinone → S-Adenosyl-homocysteine + H+ + Vitamin K1  (cytosol)
   Genes: peg.772
Subsystem: Menaquinone and Phylloquinone Biosynthesis

1. UDPglucose:NAD+ oxidoreductase, EC 1.1.1.22
   H2O + 2 NAD + UDP-glucose ⇌ 2 NADH + 3 H+ + UDPglucuronate  (cytosol)
   Genes: peg.1744 or peg.3647
Subsystem: Lipid A-Ara4N pathway ( Polymyxin resistance )

1. (S)-Lactate:ferricytochrome-c 2-oxidoreductase, EC 1.1.2.3
   2 Cytochrome c3+ + L-Lactate ⇌ Pyruvate + 2 H+ + 2 Cytochrome c2+  (cytosol)
   Genes: peg.2250 or peg.3188 or peg.4857
Subsystem: Respiratory dehydrogenases 1

1. Ethanol:NAD+ oxidoreductase, EC 1.1.1.1
   NAD + Ethanol ⇌ NADH + H+ + Acetaldehyde  (cytosol)
   Genes: peg.1537 or peg.2608 or peg.2644 or peg.378 or peg.3863 or peg.4723 or peg.505 or peg.8
Subsystem: Fermentations: Mixed acid

1. L-Glutamate:tRNA(Glu) ligase (AMP-forming), EC 6.1.1.17
   ATP + L-Glutamate + H+ + tRNA-Glu → PPi + AMP + L-Glutamyl-tRNA-Glu  (cytosol)
   Genes: peg.4225
Subsystem: Glu-tRNA(Gln) transamidation

1. Chorismate pyruvatemutase, EC 5.4.99.5
   Chorismate → Prephenate  (cytosol)
   Genes: peg.1928
Subsystem: Chorismate Synthesis

1. GTP 7,8-8,9-dihydrolase, EC 3.5.4.16
   H2O + GTP → Formate + H+ + 7,8-Dihydroneopterin 3'-triphosphate  (cytosol)
   Genes: peg.111
Subsystem: tRNA modification Archaea Henri

1. L-Alanine racemase, EC 5.1.1.1
   L-Alanine ⇌ D-Alanine  (cytosol)
   Genes: peg.2180 or peg.3392
2. L-Valine:2-oxoglutarate aminotransferase, EC 2.6.1.6
   2-Oxoglutarate + L-Valine ⇌ L-Glutamate + 3-Methyl-2-oxobutanoate  (cytosol)
   Genes: peg.1238
Subsystem: Alanine biosynthesis

1. Quinate:pyrroloquinoline-quinone 5-oxidoreductase, EC 1.1.99.25
   Pyrroloquinoline-quinone + Quinate → 5-Dehydroquinate + PQQH2  (cytosol)
   Genes: peg.3577
Subsystem: Quinate degradation

1. Undecaprenyl-diphosphate phosphohydrolase, EC 3.6.1.27
   H2O + Bactoprenyl diphosphate → Phosphate + H+ + Undecaprenylphosphate  (cytosol)
   Genes: peg.1588 or peg.747
Subsystem: Teichoic and lipoteichoic acids biosynthesis

1. ATP:D-ribose 5-phosphotransferase, EC 2.7.1.15
   ATP + D-Ribose ⇌ ADP + ribose-5-phosphate  (cytosol)
   Genes: peg.2433 or peg.2853 or peg.4412 or peg.4609 or peg.817
2. D-Ribose-5-phosphate ketol-isomerase, EC 5.3.1.6
   ribose-5-phosphate ⇌ D-Ribulose5-phosphate  (cytosol)
   Genes: peg.2662
Subsystem: D-ribose utilization

1. Dimethylallyl-diphosphate:isopentenyl-diphosphate, EC 2.5.1.1
   Isopentenyldiphosphate + DMAPP → PPi + Geranyldiphosphate  (cytosol)
   Genes: peg.1544 or peg.2010
2. Geranyl-diphosphate:isopentenyl-diphosphate geranyltrans-transferase, EC 2.5.1.1
   Isopentenyldiphosphate + Geranyldiphosphate → PPi + Farnesyldiphosphate  (cytosol)
   Genes: peg.1544 or peg.2010
Subsystem: Carotenoids

1. (R)-Lactate:NAD+ oxidoreductase, EC 1.1.1.28
   NAD + D-Lactate ⇌ NADH + Pyruvate + H+  (cytosol)
   Genes: peg.3187
Subsystem: Fermentations: Lactate

1. ATP:N-acyl-D-mannosamine 6-phosphotransferase, EC 2.7.1.60
   ATP + N-Acetyl-D-mannosamine ⇌ ADP + N-Acetylmannosamine 6-phosphate  (cytosol)
   Genes: peg.1771
Subsystem: CMP-N-acetylneuraminate Biosynthesis

1. dUTP nucleotidohydrolase, EC 3.6.1.19
   H2O + dUTP → PPi + dUMP  (cytosol)
   Genes: peg.1859 or peg.766
Subsystem: Nudix proteins (nucleoside triphosphate hydrolases)

1. 10-Formyltetrahydrofolate amidohydrolase, EC 3.5.1.10
   H2O + 10-Formyltetrahydrofolate → Formate + H+ + Tetrahydrofolate  (cytosol)
   Genes: peg.2298 or peg.3805 or peg.3930
2. 5-Formyltetrahydrofolate cyclo-ligase (ADP-forming), EC 6.3.3.2
   ATP + 5-Formyltetrahydrofolate → ADP + Phosphate + 5-10-Methenyltetrahydrofolate  (cytosol)
   Genes: peg.2875
Subsystem: One-carbon metabolism by tetrahydropterines

1. UDPglucose 4-epimerase, EC 5.1.3.2
   UDP-glucose ⇌ UDP-galactose  (cytosol)
   Genes: peg.1446 or peg.2675 or peg.3053 or peg.323 or peg.3326 or peg.3477 or peg.3664 or peg.4564 or peg.5089
Subsystem: N-linked Glycosylation in Bacteria

1. alpha-D-Glucoside glucohydrolase, EC 3.2.1.20
   H2O + Maltose ⇌ 2 D-Glucose  (cytosol)
   Genes: peg.1507 or peg.2227
Subsystem: Maltose and Maltodextrin Utilization

1. ATP:(d)GMP phosphotransferase, EC 2.7.4.8
   ATP + dGMP ⇌ ADP + dGDP  (cytosol)
   Genes: peg.2337 or peg.935
2. ATP:(d)GMP phosphotransferase, EC 2.7.4.8
   ATP + GMP ⇌ ADP + GDP  (cytosol)
   Genes: peg.2337 or peg.935
Subsystem: MLST

1. alpha-D-Glucoside glucohydrolase, EC 3.2.1.20
   H2O + Melibiose ⇌ D-Glucose + Galactose  (cytosol)
   Genes: peg.4423 or peg.4428
Subsystem: Fructooligosaccharides(FOS) and Raffinose Utilization

1. Prephenate hydro-lyase (decarboxylating), EC 4.2.1.51
   H+ + Prephenate → H2O + CO2 + Phenylpyruvate  (cytosol)
   Genes: peg.867
Subsystem: Phenylalanine synthesis

1. L-Glutamate:L-cysteine gamma-ligase (ADP-forming), EC 6.3.2.2
   ATP + L-Glutamate + L-Cysteine → ADP + Phosphate + H+ + gamma-Glutamylcysteine  (cytosol)
   Genes: peg.1020
2. gamma-L-Glutamyl-L-cysteine:glycine ligase (ADP-forming), EC 6.3.2.3
   ATP + Glycine + gamma-Glutamylcysteine → ADP + Phosphate + GSH + H+  (cytosol)
   Genes: peg.762
Subsystem: Glutathione synthesis

1. Glycerol:NAD+ oxidoreductase, EC 1.1.1.1
   NAD + Glycerol ⇌ NADH + H+ + D-Glyceraldehyde  (cytosol)
   Genes: peg.1537 or peg.2608 or peg.2644 or peg.378 or peg.3863 or peg.4723 or peg.505 or peg.8
2. D-Glyceraldehyde:NAD+ oxidoreductase, EC 1.2.1.3
   H2O + NAD + D-Glyceraldehyde ⇌ NADH + 2 H+ + Glycerate  (cytosol)
   Genes: peg.3304 or peg.3313 or peg.3682 or peg.3815 or peg.4611 or peg.4710 or peg.506 or peg.80
Subsystem: Glycerolipid and Glycerophospholipid Metabolism in Bacteria

1. 5,10-Methenyltetrahydrofolate 5-hydrolase(decyclizing), EC 3.5.4.9
   H2O + 5-10-Methenyltetrahydrofolate ⇌ H+ + 10-Formyltetrahydrofolate  (cytosol)
   Genes: peg.1502
Subsystem: Serine-glyoxylate cycle

1. Uracil hydro-lyase (adding D-ribose 5-phosphate), EC 4.2.1.70
   Uracil + ribose-5-phosphate ⇌ H2O + Pseudouridine 5'-phosphate  (cytosol)
   Genes: (peg.1053 and peg.537) or (peg.1945 and peg.2277 and peg.3458) or (peg.537 and peg.821)
Subsystem: tRNA processing

1. Ferrocytochrome-c:oxygen oxidoreductase, EC 1.9.3.1
   O2 + 4 H+ + 4 Cytochrome c2+ ⇌ 2 H2O + 4 Cytochrome c3+  (cytosol)
   Genes: (peg.1131 and peg.1132) or peg.1135 or (peg.2586 and peg.2587 and peg.2588 and peg.2589)
Subsystem: Terminal cytochrome C oxidases

1. Urea amidohydrolase, EC 3.5.1.5
   H2O + 2 H+ + Urea → CO2 + 2 NH3  (cytosol)
   Genes: peg.2530 and peg.2574 and peg.2579
Subsystem: Transport of Nickel and Cobalt

1. Isocitrate glyoxylate-lyase, EC 4.1.3.1
   Isocitrate ⇌ Succinate + Glyoxalate  (cytosol)
   Genes: peg.1520
Subsystem: Glyoxylate Synthesis